AGORA2 Streptococcus agalactiae CCUG 44050: Vitamin A metabolism
Organism: Streptococcus agalactiae CCUG 44050
4 reactions and 6 genes.

1. Retinol Dehydrogenase (All-Trans) (RDH1), EC 1.1.1.1, 1.1.1.105
   NAD+ + All-trans-Retinol <=> H+ + NADH + All-trans-Retinal  (cytosol)
   Genes: SAG0068_RS115850 or QOR44_RS07990 or SAG0068_RS115855

2. Retinol Isomerase (11-Cis) (RETI1), EC 5.2.1.7
   All-trans-Retinol <=> 11-cis-retinol  (cytosol)
   Genes: tpiA

3. Long-Chain-Alcohol O-Fatty-Acyltransferase (HMR_6671), EC 2.3.1.75, 2.3.1.76, 2.3.1.135
   Palmitoyl-CoA (n-C16:0CoA) + 11-cis-retinol <=> 11-Cis-Retinyl-Palmitate + CoA  (cytosol)
   Genes: WP_032455382.1 or SAG0068_RS118885

4. Acyl-CoA:retinol O-acyltransferase (RTNLAT)
   Acyl coenzyme A + All-trans-Retinol <=> Retinyl Ester + CoA + H+  (cytosol)
   Genes: WP_032455382.1 or SAG0068_RS118885

Genes: WP_032455382.1, SAG0068_RS118885, SAG0068_RS115850, QOR44_RS07990, SAG0068_RS115855, tpiA